formaldehyde assimilation III (dihydroxyacetone cycle) in an organism or community that the file does not name
Subsystem of R_gnavus (DriesClose/Validation-PaRMMoSaHN), a genome-scale metabolic model of an organism or community that the file does not name. It holds 23 reactions and 10 genes.

- H2O + D-fructose-1,6-bisphosphate -> Phosphate + D-fructose-6-phosphate in the cytosol. D-Fructose-1,6-bisphosphate 1-phosphohydrolase (EC 3.1.3.11), encoded by BPNJPA_10420.
- D-fructose-6-phosphate + Glyceraldehyde3-phosphate <-> D-Xylulose5-phosphate + D-Erythrose4-phosphate in the cytosol. D-Fructose 6-phosphate:D-glyceraldehyde-3-phosphate glycolaldehyde transferase (EC 2.2.1.1), no gene assigned.
- D-Ribulose5-phosphate <-> D-Xylulose5-phosphate in the cytosol. D-Ribulose-5-phosphate 3-epimerase (EC 5.1.3.1), encoded by BPNJPA_04385 or BPNJPA_15505.
- Glyceraldehyde3-phosphate + Sedoheptulose7-phosphate <-> ribose-5-phosphate + D-Xylulose5-phosphate in the cytosol. Sedoheptulose-7-phosphate:D-glyceraldehyde-3-phosphate glycolaldehyde transferase (EC 2.2.1.1), no gene assigned.
- ribose-5-phosphate <-> D-Ribulose5-phosphate in the cytosol. D-ribose-5-phosphate aldose-ketose-isomerase (EC 5.3.1.6), encoded by BPNJPA_01305.
- alpha-D-Ribose 5-phosphate <-> D-Ribulose5-phosphate in the cytosol. D-ribose-5-phosphate aldose-ketose-isomerase (EC 5.3.1.6), encoded by BPNJPA_01305.
- ribose-5-phosphate + Aminofructose 6-phosphate <-> Sedoheptulose7-phosphate + Iminoerythrose 4-phosphate in the cytosol. sedoheptulose-7-phosphate:D-glyceraldehyde-3-phosphate glycolaldehydetransferase (EC 2.2.1.1), no gene assigned.
- Glyceraldehyde3-phosphate + Sedoheptulose7-phosphate <-> D-fructose-6-phosphate + D-Erythrose4-phosphate in the cytosol. sedoheptulose-7-phosphate:D-glyceraldehyde-3-phosphate glyceronetransferase (EC 2.2.1.2), encoded by BPNJPA_02885.
- Sedoheptulose 1,7-bisphosphate <-> Glycerone-phosphate + D-Erythrose4-phosphate in the cytosol. Sedoheptulose 1,7-bisphosphate D-glyceraldehyde-3-phosphate-lyase (EC 4.1.2.13, 4.1.2.7), encoded by BPNJPA_01230 or BPNJPA_12325.
- Glyceraldehyde3-phosphate <-> Glycerone-phosphate in the cytosol. D-glyceraldehyde-3-phosphate aldose-ketose-isomerase (EC 5.3.1.1), encoded by BPNJPA_06125.
- D-fructose-1,6-bisphosphate <-> Glycerone-phosphate + Glyceraldehyde3-phosphate in the cytosol. D-fructose-1,6-bisphosphate D-glyceraldehyde-3-phosphate-lyase (glycerone-phosphate-forming) (EC 4.1.2.13, 4.1.2.7), encoded by BPNJPA_01230 or BPNJPA_12325.
- D-fructose-1-phosphate <-> Glycerone-phosphate + D-Glyceraldehyde in the cytosol. D-Fructose 1-phosphate D-glyceraldehyde-3-phosphate-lyase (EC 4.1.2.13, 4.1.2.7), encoded by BPNJPA_01230 or BPNJPA_12325.
- 1,6-di-O-phosphonato-beta-D-fructofuranose <-> Glycerone-phosphate + Glyceraldehyde3-phosphate in the cytosol. beta-D-fructose-1,6-bisphosphate D-glyceraldehyde-3-phosphate-lyase (glycerone-phosphate-forming) (EC 4.1.2.13, 4.1.2.7), encoded by BPNJPA_01230 or BPNJPA_12325.
- Phosphate + NAD + Glyceraldehyde3-phosphate <-> H+ + NADH + 1,3-Bisphospho-D-glycerate in the cytosol. D-Glyceraldehyde-3-phosphate:NAD+ oxidoreductase(phosphorylating) (EC 1.2.1.12), encoded by BPNJPA_06115.
- 3-Phosphoglycerate + ATP <-> ADP + 1,3-Bisphospho-D-glycerate in the cytosol. ATP:3-phospho-D-glycerate 1-phosphotransferase (EC 2.7.2.3), encoded by BPNJPA_06120.
- TPP + D-Xylulose5-phosphate <-> Glyceraldehyde3-phosphate + 2-(1,2-Dihydroxyethyl)-TPP in the cytosol. D-xylulose-5-phosphate:thiamin diphosphate glycolaldehydetransferase (EC 2.2.1.1), no gene assigned.
- Glyceraldehyde3-phosphate + Sedoheptulose7-phosphate <-> D-Xylulose5-phosphate + alpha-D-Ribose 5-phosphate in the cytosol. Sedoheptulose-7-phosphate:D-glyceraldehyde-3-phosphate glycolaldehyde transferase (EC 2.2.1.1), no gene assigned.
- Glyceraldehyde3-phosphate + 6-O-phosphonato-beta-D-fructofuranose <-> D-Xylulose5-phosphate + D-Erythrose4-phosphate in the cytosol. beta-D-Fructose 6-phosphate:D-glyceraldehyde-3-phosphate glycolaldehyde transferase (EC 2.2.1.1), no gene assigned.
- Aminofructose 6-phosphate + alpha-D-Ribose 5-phosphate <-> Sedoheptulose7-phosphate + Iminoerythrose 4-phosphate in the cytosol. sedoheptulose-7-phosphate:D-glyceraldehyde-3-phosphate glycolaldehydetransferase (EC 2.2.1.1), no gene assigned.
- TPP + Sedoheptulose7-phosphate <-> ribose-5-phosphate + 2-(1,2-Dihydroxyethyl)-TPP in the cytosol. D-Sedoheptulose-7-phosphate:thiamin diphosphate glycolaldehydetransferase (EC 2.2.1.1), no gene assigned.
- TPP + Sedoheptulose7-phosphate <-> 2-(1,2-Dihydroxyethyl)-TPP + alpha-D-Ribose 5-phosphate in the cytosol. D-Sedoheptulose-7-phosphate:thiamin diphosphate glycolaldehydetransferase (EC 2.2.1.1), no gene assigned.
- H2O + 1,6-di-O-phosphonato-beta-D-fructofuranose -> Phosphate + 6-O-phosphonato-beta-D-fructofuranose in the cytosol. beta-D-Fructose 1,6-bisphosphate 1-phosphohydrolase (EC 3.1.3.11), encoded by BPNJPA_10420.
- H2O + 1,6-di-O-phosphonato-beta-D-fructofuranose -> Phosphate + D-fructose-6-phosphate in the cytosol. Fructose-bisphosphatase (EC 3.1.3.11), encoded by BPNJPA_10420.

Genes: BPNJPA_10420, BPNJPA_06125, BPNJPA_01305, BPNJPA_06115, BPNJPA_01230, BPNJPA_12325, BPNJPA_06120, BPNJPA_04385, BPNJPA_15505, BPNJPA_02885